Arginine and proline metabolism in Streptococcus mutans B04Sm5
Subsystem of 1225197.5 (emmamglass/PATHGENN), a genome-scale metabolic model of Streptococcus mutans B04Sm5. It holds 20 reactions and 22 genes.
The model file names no subsystems; reactions are grouped by the subsystem or pathway that their identifiers have in BiGG, VMH, KEGG or MetaCyc, so a group may be only a fragment of its pathway.
Gene identifiers with a prefix, such as lagg:B0E33_10030, appear to be sequence matches in KEGG and can belong to other species.

1. 4-Guanidinobutanamide amidohydrolase (rxn38142_c), EC 3.5.1.4
   4-Guanidinobutanamide + H2O => 4-Guanidinobutanoate + NH3  (cytosol)
   Genes: lagg:B0E33_10030 or fbt:D770_25305 or smut:SMUGS5_05405 or vei:Veis_0353

2. HPROa (rxn30397_c), EC 1.5.1.2
   trans-4-Hydroxy-L-proline + NAD <=> 3-Hydroxy-L-1-pyrroline-5-carboxylate + NADH + 2 H+  (cytosol)
   Genes: fpla:A4U99_07255 or smu:SMU_1974

3. L-hydroxyproline dehydrogenase (NADP) (rxn30398_c), EC 1.5.1.2
   NADP + trans-4-Hydroxy-L-proline <=> NADPH + 2 H+ + 3-Hydroxy-L-1-pyrroline-5-carboxylate  (cytosol)
   Genes: fpla:A4U99_07255 or smu:SMU_1974

4. Creatinine iminohydrolase (rxn02090_c), EC 3.5.4.1, 3.5.4.21
   Creatinine + H2O + H+ <=> N-Methylhydantoin + NH3  (cytosol)
   Genes: nma:NMA1129

5. Acetyl-Coa:Putrescine N-Acetyltransferase (rxn00855_c), EC 2.3.1.57
   Putrescine + Acetyl-CoA => N-Acetylputrescine + CoA + H+  (cytosol)
   Genes: blh:BaLi_c23370 or erd:G7062_03840

6. 2-N-acetyl-L-ornithine:2-oxoglutarate 5-aminotransferase (rxn30089_c), EC 2.6.1.11
   2-Oxoglutarate + N-Acetylornithine <=> L-Glutamate + 2-Acetamido-5-oxopentanoate  (cytosol)
   Genes: smut:SMUGS5_02935

7. ATP-L-glutamate 5-phosphotransferase (rxn38123_c), EC 2.7.2.11
   ATP + L-Glutamate <=> L-Glutamyl 5-phosphate + ADP  (cytosol)
   Genes: smj:SMULJ23_1536

8. Glutamate-5-Semialdehyde Dehydrogenase, Glyoxysome (rxn34567_c), EC 1.2.1.41
   NADPH + H+ + L-Glutamyl 5-phosphate => L-Glutamate5-semialdehyde + NADP + Phosphate  (cytosol)
   Genes: smut:SMUGS5_01945

9. 2-N-acetyl-L-ornithine:L-glutamate N-acetyltransferase (rxn38121_c), EC 2.3.1.35
   N-Acetylornithine + L-Glutamate <=> Ornithine + N-Acetyl-L-glutamate  (cytosol)
   Genes: smj:SMULJ23_1328

10. L-Ornithine Ammonia-Lyase (Cyclizing; L-Proline-Forming) (rxn00471_c), EC 4.3.1.12
   Ornithine => L-Proline + NH3  (cytosol)
   Genes: car:cauri_1343

11. 1-pyrroline-5-carboxylate reductase (rxn38909_c), EC 1.5.1.2
   L-Proline + NADP <=> 1-Pyrroline-5-carboxylate + NADPH + 2 H+  (cytosol)
   Genes: fpla:A4U99_07255 or smu:SMU_1974

12. 1-pyrroline-5-carboxylate reductase (rxn38910_c), EC 1.5.1.2
   NAD + L-Proline <=> NADH + 2 H+ + 1-Pyrroline-5-carboxylate  (cytosol)
   Genes: fpla:A4U99_07255 or smu:SMU_1974

13. Proline Racemase (rxn00933_c), EC 5.1.1.4
   L-Proline => D-Proline  (cytosol)
   Genes: hdi:HDIA_0807

14. 5-Aminopentanoate:lipoate oxidoreductase (cyclizing) (rxn15368_c), EC 1.21.4.1
   5-Aminopentanoate + (R)-Lipoic acid <=> Dihydrolipoate + D-Proline  (cytosol)
   Genes: smut:SMUGS5_02315

15. Carbamoyl-phosphate:L-ornithine carbamoyltransferase (rxn28051_c), EC 2.1.3.3
   Ornithine + Carbamoylphosphate => Phosphate + H+ + Citrulline  (cytosol)
   Genes: smut:SMUGS5_02475

16. ACETYLGLUTKIN-RXN (rxn30332_c), EC 2.7.2.8
   N-Acetyl-L-glutamate + ATP <=> n-acetylglutamyl-phosphate + ADP  (cytosol)
   Genes: smu:SMU_665

17. N-Acetyl-G-Glutamyl-Phosphate Reductase, Irreversible, Mitochondrial (rxn30339_c), EC 1.2.1.38
   NADPH + H+ + n-acetylglutamyl-phosphate <=> 2-Acetamido-5-oxopentanoate + NADP + Phosphate  (cytosol)
   Genes: smj:SMULJ23_1329

18. Amino-Acid N-Acetyltransferase (rxn33610_c), EC 2.3.1.1
   Acetyl-CoA + L-Glutamate => CoA + H+ + N-Acetyl-L-glutamate  (cytosol)
   Genes: smj:SMULJ23_1328 or ccha:ELD05_03155

19. L-erythro-4-Hydroxyglutamate:2-oxoglutarate aminotransferase (rxn32253_c), EC 2.6.1.1, 2.6.1.23
   (2S,4R)-2-amino-4-hydroxypentanedioate + 2-Oxoglutarate <=> (2R)-2-hydroxy-4-oxopentanedioate + L-Glutamate  (cytosol)
   Genes: nid:NPIRD3C_1728

20. Urea-1-carboxylate amidohydrolase (rxn00002_c), EC 3.5.1.54
   Allophanate + H2O + 3 H+ => 2 CO2 + 2 NH3  (cytosol)
   Genes: ndp:E2C04_14660